# Cardiolipin Biosynthesis CL(16:0/i-21:0/25:0/a-25:0) (SMP0283544)

Organism: Mus musculus
Category: Metabolite Pathway / Metabolic

## Description
Cardiolipin (CL) is an important component of the inner mitochondrial membrane where it constitutes about 20% of the total lipid composition. It is essential for the optimal function of numerous enzymes that are involved in mitochondrial energy metabolism (Wikipedia). Cardiolipin biosynthesis occurs mainly in the mitochondria, but there also exists an alternative synthesis route for CDP-diacylglycerol that takes place in the endoplasmic reticulum. This second route may supplement this pathway. All membrane-localized enzymes are coloured dark green in the image. First, dihydroxyacetone phosphate (or glycerone phosphate) from glycolysis is used by the cytosolic enzyme glycerol-3-phosphate dehydrogenase [NAD(+)] to synthesize sn-glycerol 3-phosphate. Second, the mitochondrial outer membrane enzyme glycerol-3-phosphate acyltransferase esterifies an acyl-group to the sn-1 position of sn-glycerol 3-phosphate to form 1-acyl-sn-glycerol 3-phosphate (lysophosphatidic acid or LPA). Third, the enzyme 1-acyl-sn-glycerol-3-phosphate acyltransferase converts LPA into phosphatidic acid (PA or 1,2-diacyl-sn-glycerol 3-phosphate) by esterifying an acyl-group to the sn-2 position of the glycerol backbone. PA is then transferred to the inner mitochondrial membrane to continue cardiolipin synthesis. Fourth, magnesium-dependent phosphatidate cytidylyltransferase catalyzes the conversion of PA into CDP-diacylglycerol. Fifth, CDP-diacylglycerol--glycerol-3-phosphate 3-phosphatidyltransferase synthesizes phosphatidylglycerophosphate (PGP). Sixth, phosphatidylglycerophosphatase and protein-tyrosine phosphatase dephosphorylates PGP to form phosphatidylglycerol (PG). Last, cardiolipin synthase catalyzes the synthesis of cardiolipin by transferring a phosphatidyl group from a second CDP-diacylglycerol to PG. It requires a divalent metal cation cofactor.

## References
PMID 3027100, PMID 3755721, PMID 3015943, PMID 1721057, PMID 16682971, PMID 16141072